Virulence (virB operon activation) (SMP0646840)

Organism: Bacteroides sp. 9_1_42FAA
Category: Metabolite Pathway / Disease
Propagated by homology from SMP0290505

Summary:
The virB operon is the largest operon within the virulence regulon, consisting of 11 genes, virB1 to virB11, and is responsible for transferring T-DNA and effector proteins from the bacterium into the plant cell during infection. VirB1 encodes a lytic transglycosylase that degrades the bacterial peptidoglycan cell wall, facilitating insertion and assembly of T4SS. virB2 encodes the major pilin subunit, which is processed and polymerized to form the T-pilus, which is essential for DNA transfer to the plant cell. VirB3 encodes an inner membrane protein necessary for T-DNA secretion and it interacts with virb4 to facilitate formation of the T-pilus. virB4 and VirB11 encode ATPases that generates energy necessary for T-DNA transport across the membrane. VirB5 forms the minor pilin subunit of the T-pilus. virB6 encodes an inner mermbrane protein involved in the transport of virulence factors through the T4SS and also stabilizes virB5 and virB3 and virB7 formation. virB7 encodes an outer membrane lipoprotein, which together with virB9 anchor the T4SS to the bacterial outer membrane. VirB8 encodes a membrane protein that serves as a scaffold for T4SS assembly. virB9 encodes an outer membrane-associated protein that is part of the T4SS channel and lastly, virB10 encodes a transmembrane protein that forms part of the channel through which T-DNA as well as virB2 and virB5 factors are translocated.